blankName (saracardoso/Metabolic_Models): Phosphatidylinositol phosphate metabolism
Organism: Homo sapiens
8 reactions and 9 genes.

- H2O + phosphatidylinositol-4,5-bisphosphate -> 1-phosphatidyl-1D-myo-inositol-5-phosphate + Pi in the nucleus. Phosphatidylinositol-3,4-Bisphosphate 4-Phosphatase (EC 3.1.3.66), no gene assigned. PMID 11756679, 7556092, 7567999, 9295334, 9356448. Closed in the default model.
- 1-phosphatidyl-1D-myo-inositol-5-phosphate + H2O -> PI pool + Pi in the nucleus. Phosphatidylinositol-3,4,5-Trisphosphate 3-Phosphatase (EC 3.1.3.67), no gene assigned. PMID 7556092, 9367831. Closed in the default model.
- H2O + PI pool -> H+ + inositol + phosphatidate-LD-PI pool in the cytosol. Phospholipase D (EC 3.1.4.4), encoded by PLD2. PMID 3135804. Closed in the default model.
- H2O + PI pool -> H+ + inositol + phosphatidate-LD-PI pool in the endoplasmic reticulum. Phospholipase D (EC 3.1.4.4), encoded by PLD1. PMID 3135804. Closed in the default model.
- H2O + phosphatidylinositol-4,5-bisphosphate -> Pi + 1-phosphatidyl-1D-myo-inositol-5-phosphate in the mitochondria. Phosphatidylinositol-3,4-Bisphosphate 4-Phosphatase (EC 3.1.3.66), encoded by OXSM. PMID 11756679, 7556092, 7567999, 9295334, 9356448. Closed in the default model.
- ATP + 1-phosphatidyl-1D-myo-inositol-5-phosphate -> ADP + H+ + phosphatidylinositol-4,5-bisphosphate in the mitochondria. 1-Phosphatidylinositol 4-Kinase (EC 2.7.1.67), encoded by PI4KB or PI4KA. PMID 10358929, 11493657, 7961848, 9211928. Closed in the default model.
- ATP + phosphatidylinositol-3,5-bisphosphate -> ADP + H+ + phosphatidylinositol-3,4,5-trisphosphate in the endoplasmic reticulum. 1-Phosphatidylinositol-4-Phosphate 5-Kinase (EC 2.7.1.68), encoded by PIP4K2A or PIP4K2C or PIP4K2B. PMID 10231032, 10358929, 11493657, 9211928. Closed in the default model.
- H2O + phosphatidylinositol-3,4,5-trisphosphate -> phosphatidylinositol-3,5-bisphosphate + Pi in the endoplasmic reticulum. Phosphatidylinositol-3,4,5-Trisphosphate 3-Phosphatase (EC 3.1.3.67), encoded by TPTE2. PMID 7556092. Closed in the default model.

Genes: OXSM, PIP4K2A, PIP4K2C, PIP4K2B, PI4KB, PI4KA, TPTE2, PLD2, PLD1